beta-Alanine metabolism - Methanococcus maripaludis X1
KEGG pathway mmd00410
Organism: Methanococcus maripaludis X1 (Prokaryotes > Archaea > Methanobacteriota > Methanococcus)
Projected from a reference pathway through KEGG orthologs, so not all of it need apply to this organism.
Class: Metabolism > Metabolism of other amino acids

Reactions:
- beta-Alanine => D-4'-Phosphopantothenate. ATP + (R)-4-Phosphopantoate + beta-Alanine <=> AMP + Diphosphate + D-4'-Phosphopantothenate (R09379, EC 6.3.2.36). Catalysed by 4-phosphopantoate---beta-alanine ligase: GYY_07355.
- L-Aspartate => beta-Alanine. L-Aspartate <=> beta-Alanine + CO2 (R00489, EC 4.1.1.11). Catalysed by tyrosine decarboxylase / aspartate 1-decarboxylase: GYY_00665.
